Oscillatoria-nigro-viridis (paromita98/RECONSTRUCTION-OF-GENOME-SCALE-METABOLIC-MODEL): PWY-5386-1
Organism: an organism or community that the file does not name
4 reactions and 2 genes.

reaction | equation | compartment | EC | gene rule | PMID
rxn01274_c0: (R)-S-Lactoylglutathione hydrolase | H2O + (R)-S-Lactoylglutathione => H+ + GSH + D-Lactate | cytosol | 3.1.2.6, 3.1.2.8 | NC_019729_1_4255525_4254755 | -
rxn01834_c0: (R)-S-Lactoylglutathione methylglyoxal-lyase (isomerizing) | (R)-S-Lactoylglutathione <=> GSH + 2-Oxopropanal | cytosol | 4.4.1.5 | - | -
rxn00146_c0: (R)-Lactate:ferricytochrome-c 2-oxidoreductase | 2 Cytochrome c3+ + D-Lactate => 2 H+ + Pyruvate + 2 Cytochrome c2+ | cytosol | 1.1.2.4 | NC_019729_1_5627692_5629071 | -
rxn06584_c0: S-(2-Hydroxyacyl)glutathione hydrolase | H2O + S-(2-Hydroxyacyl)glutathione => GSH + 2-Hydroxy carboxylate | cytosol | 3.1.2.6, 3.1.2.8 | NC_019729_1_4255525_4254755 | -

Genes: NC_019729_1_5627692_5629071, NC_019729_1_4255525_4254755